One subsystem of AGORA 1.03 Eubacterium cellulosolvens 6, a genome-scale metabolic model of Eubacterium cellulosolvens 6: 12 reactions and 13 genes.

1. ATP phosphoribosyltransferase, EC 2.4.2.17
   ATP + 5-Phospho-alpha-D-ribose 1-diphosphate → Diphosphate + 1-(5-Phosphoribosyl)-ATP  (cytosol)
   Genes: 633697.3.peg.154 or 633697.3.peg.155 or 633697.3.peg.479

2. phosphoribosyl-ATP pyrophosphatase, EC 3.6.1.31
   H2O + 1-(5-Phosphoribosyl)-ATP → H+ + Diphosphate + 1-(5-Phosphoribosyl)-AMP  (cytosol)
   Genes: g.2673.peg.766 and g.2673.peg.766

3. phosphoribosyl-AMP cyclohydrolase, EC 3.5.4.19
   H2O + 1-(5-Phosphoribosyl)-AMP → 1-(5-Phosphoribosyl)-5-[(5-phosphoribosylamino)methylideneamino]imidazole-4-carboxamide  (cytosol)
   Genes: g.2673.peg.766 and g.2673.peg.766

4. 1-(5-phosphoribosyl)-5-[(5-phosphoribosylamino)methylideneamino)imidazole-4-carboxamide isomerase, EC 5.3.1.16
   1-(5-Phosphoribosyl)-5-[(5-phosphoribosylamino)methylideneamino]imidazole-4-carboxamide ⇌ 5-[(5-phospho-1-deoxyribulos-1-ylamino)methylideneamino]-1-(5-phosphoribosyl)imidazole-4-carboxamide  (cytosol)
   Genes: g.2673.peg.2383

5. Imidazole-glycerol-3-phosphate synthase, EC 2.4.2.-, 4.1.3.-, 4.3.2.
   L-glutamine + 5-[(5-phospho-1-deoxyribulos-1-ylamino)methylideneamino]-1-(5-phosphoribosyl)imidazole-4-carboxamide → 5-Amino-1-(5-Phospho-D-ribosyl)imidazole-4-carboxamide + D-erythro-1-(Imidazol-4-yl)glycerol 3-phosphate + L-glutamate(1-) + H+  (cytosol)
   Genes: 633697.3.peg.2144

6. imidazoleglycerol-phosphate dehydratase, EC 4.2.1.19
   D-erythro-1-(Imidazol-4-yl)glycerol 3-phosphate → H2O + 3-(Imidazol-4-yl)-2-oxopropyl phosphate  (cytosol)
   Genes: 633697.3.peg.152

7. Histidinol-phosphate aminotransferase (EC 2.6.1.9)
   2-Oxoglutarate + L-Histidinol phosphate ⇌ L-glutamate(1-) + 3-(Imidazol-4-yl)-2-oxopropyl phosphate  (cytosol)
   Genes: 633697.3.peg.655

8. formimidoylglutamase, EC 3.5.3.8
   N-Formimidoyl-L-glutamate + H2O + H+ → Formamide + L-glutamate(1-)  (cytosol)
   Genes: g.2673.peg.710

9. histidinol-phosphatase, EC 3.1.3.15
   H2O + L-Histidinol phosphate → L-Histidinol + phosphate  (cytosol)
   Genes: 633697.3.peg.781

10. histidinol dehydrogenase, EC 1.1.1.23
   H2O + L-Histidinol + 2 NAD+ → 3 H+ + L-histidine + 2 NADH  (cytosol)
   Genes: 633697.3.peg.151 or 633697.3.peg.153

11. L-histidinol:NAD+ oxidoreductase
   L-Histidinol + NAD+ ⇌ H+ + L-Histidinal + NADH  (cytosol)
   Genes: g.2673.peg.211 or g.2673.peg.211

12. L-histidinal:NAD+ oxidoreductase
   H2O + L-Histidinal + NAD+ → 2 H+ + L-histidine + NADH  (cytosol)
   Genes: g.2673.peg.211 or g.2673.peg.211

Subsystem: Histidine metabolism